SRR9205921.asm1 (Gibbons-Lab/2021_microbiome_course_data): One carbon pool by folate
Organism: an organism or community that the file does not name
3 reactions and 4 genes.
The model file names no subsystems; reactions are grouped by the subsystem or pathway that their identifiers have in BiGG, VMH, KEGG or MetaCyc, so a group may be only a fragment of its pathway.

1. Dihydrofolate reductase (NAD+) (DHFR2i), EC 1.5.1.3
   7,8-Dihydrofolate + H+ + NADH -> NAD+ + 5,6,7,8-Tetrahydrofolate  (cytosol)
   Genes: k141_129_42

2. Glycine cleavage complex (GCCb), EC 2.1.2.10
   S Aminomethyldihydrolipoylprotein CH6NS2X + 5,6,7,8-Tetrahydrofolate -> Dihydrolipolprotein H2S2X + 5,10-Methylenetetrahydrofolate + Ammonium  (cytosol)
   Genes: k141_63_59 or (k141_63_59 and k141_75_32)

3. FGFT_1
   N1-(5-Phospho-D-ribosyl)glycinamide + H2O + 5,10-Methenyltetrahydrofolate -> N2-Formyl-N1-(5-phospho-D-ribosyl)glycinamide + 2 H+ + 5,6,7,8-Tetrahydrofolate  (cytosol)
   Genes: k141_90_23